One subsystem of AGORA 1.03 Actinomyces odontolyticus ATCC 17982, a genome-scale metabolic model of Actinomyces odontolyticus ATCC 17982: 4 reactions and 7 genes.

reaction | equation | compartment | EC | gene rule | PMID
UTP-Glucose-1-Phosphate Uridylyltransferase | D-Glucose 1-phosphate + H+ + UTP <=> Diphosphate + UDPglucose | cytosol | - | 411466.7.peg.327 | -
UDPglucose 4-Epimerase | UDPglucose <=> UDP-D-galactose(2-) | cytosol | 5.1.3.2 | 411466.7.peg.120 or 411466.7.peg.1876 | -
b-galactosidase | H2O + Lactose => D-Galactose + D-glucose | cytosol | 3.2.1.108, 3.2.1.23 | 411466.7.peg.1697 or 411466.7.peg.273 or 411466.7.peg.860 | -
Galactokinase | ATP + D-Galactose => ADP + (2R,3R,4S,5R,6R)-3,4,5-trihydroxy-6-(hydroxymethyl)oxan-2-yl phosphate + H+ | cytosol | - | 411466.7.peg.176 | -

Genes: 411466.7.peg.176, 411466.7.peg.327, 411466.7.peg.1697, 411466.7.peg.273, 411466.7.peg.860, 411466.7.peg.120, 411466.7.peg.1876

Subsystem: Galactose metabolism